A KEGG organism pathway
Organism: Burkholderia glumae LMG 2196 = ATCC 33617 (Prokaryotes > Bacteria > Betaproteobacteria > Burkholderia)
The steps and any description are KEGG's general ones. This genome's genes are matched to them by orthology.
Only part of this genome's gene assignments is listed here.

## Reactions
* L-4-Hydroxyphenylglycine + L-Arginine + L-Serine => Nocardicin G. 5 ATP + 3 L-4-Hydroxyphenylglycine + L-Arginine + L-Serine + H2O <=> 5 AMP + 5 Diphosphate + Nocardicin G + L-4-Hydroxyphenylglycyl-L-arginine (R10880). Catalysed by MbtH protein: KS03_4922, KS03_4947.
* L-Aspartate => 4-Phospho-L-aspartate. ATP + L-Aspartate <=> ADP + 4-Phospho-L-aspartate (R00480, EC 2.7.2.4). Catalysed by aspartate kinase: KS03_3177.
* Sulfate => Adenylyl sulfate. ATP + Sulfate <=> Diphosphate + Adenylyl sulfate (R00529, EC 2.7.7.4). Catalysed by sulfate adenylyltransferase subunit 1: cysN (KS03_286); sulfate adenylyltransferase subunit 2: cysD (KS03_287).
* Pyruvate + L-Aspartate 4-semialdehyde => (2S,4S)-4-Hydroxy-2,3,4,5-tetrahydrodipicolinate. L-Aspartate 4-semialdehyde + Pyruvate <=> (2S,4S)-4-Hydroxy-2,3,4,5-tetrahydrodipicolinate + H2O (R10147, EC 4.3.3.7). Catalysed by 4-hydroxy-tetrahydrodipicolinate synthase: KS03_3013.
* (2S,4S)-4-Hydroxy-2,3,4,5-tetrahydrodipicolinate => 2,3,4,5-Tetrahydrodipicolinate. 2,3,4,5-Tetrahydrodipicolinate + NAD+ + H2O <=> (2S,4S)-4-Hydroxy-2,3,4,5-tetrahydrodipicolinate + NADH + H+ (R04198, EC 1.17.1.8). Catalysed by 4-hydroxy-tetrahydrodipicolinate reductase: dapB (KS03_1473).
* (2S,4S)-4-Hydroxy-2,3,4,5-tetrahydrodipicolinate => 2,3,4,5-Tetrahydrodipicolinate. 2,3,4,5-Tetrahydrodipicolinate + NADP+ + H2O <=> (2S,4S)-4-Hydroxy-2,3,4,5-tetrahydrodipicolinate + NADPH + H+ (R04199, EC 1.17.1.8). Catalysed by 4-hydroxy-tetrahydrodipicolinate reductase: dapB.
* L-Tyrosine + 4-Hydroxyphenylglyoxylate => L-4-Hydroxyphenylglycine + 3-(4-Hydroxyphenyl)pyruvate. 4-Hydroxyphenylglyoxylate + L-Tyrosine <=> L-4-Hydroxyphenylglycine + 3-(4-Hydroxyphenyl)pyruvate (R06626, EC 2.6.1.103). Catalysed by (S)-3,5-dihydroxyphenylglycine transaminase: KS03_3097.
* (S)-4-Hydroxymandelate => 4-Hydroxyphenylglyoxylate. (S)-4-Hydroxymandelate + Oxygen <=> 4-Hydroxyphenylglyoxylate + Hydrogen peroxide (R06633, EC 1.1.3.46). Catalysed by 4-hydroxymandelate oxidase: KS03_3471.

## Other genes on the map
* asd (KS03_5078): aspartate-semialdehyde dehydrogenase [K00133; EC 1.2.1.11]

This pathway is Monobactam biosynthesis - Burkholderia glumae LMG 2196 = ATCC 33617.
KEGG pathway bgu00261
Class: Metabolism > Biosynthesis of other secondary metabolites
